Cardiolipin Biosynthesis CL(i-13:0/15:0/i-16:0/a-21:0) (SMP0680525)

Organism: Rattus norvegicus
Category: Metabolite Pathway / Metabolic
Propagated by homology from SMP0232860

Summary:
Cardiolipin (CL) is an important component of the inner mitochondrial membrane where it constitutes about 20% of the total lipid composition. It is essential for the optimal function of numerous enzymes that are involved in mitochondrial energy metabolism (Wikipedia). Cardiolipin biosynthesis occurs mainly in the mitochondria, but there also exists an alternative synthesis route for CDP-diacylglycerol that takes place in the endoplasmic reticulum. This second route may supplement this pathway. All membrane-localized enzymes are coloured dark green in the image. First, dihydroxyacetone phosphate (or glycerone phosphate) from glycolysis is used by the cytosolic enzyme glycerol-3-phosphate dehydrogenase [NAD(+)] to synthesize sn-glycerol 3-phosphate. Second, the mitochondrial outer membrane enzyme glycerol-3-phosphate acyltransferase esterifies an acyl-group to the sn-1 position of sn-glycerol 3-phosphate to form 1-acyl-sn-glycerol 3-phosphate (lysophosphatidic acid or LPA). Third, the enzyme 1-acyl-sn-glycerol-3-phosphate acyltransferase converts LPA into phosphatidic acid (PA or 1,2-diacyl-sn-glycerol 3-phosphate) by esterifying an acyl-group to the sn-2 position of the glycerol backbone. PA is then transferred to the inner mitochondrial membrane to continue cardiolipin synthesis. Fourth, magnesium-dependent phosphatidate cytidylyltransferase catalyzes the conversion of PA into CDP-diacylglycerol. Fifth, CDP-diacylglycerol--glycerol-3-phosphate 3-phosphatidyltransferase synthesizes phosphatidylglycerophosphate (PGP). Sixth, phosphatidylglycerophosphatase and protein-tyrosine phosphatase dephosphorylates PGP to form phosphatidylglycerol (PG). Last, cardiolipin synthase catalyzes the synthesis of cardiolipin by transferring a phosphatidyl group from a second CDP-diacylglycerol to PG. It requires a divalent metal cation cofactor.

References:
PMID 15057822, PMID 22673903, PMID 15489334, PMID 15632090